A KEGG organism pathway
Organism: Pseudomonas aeruginosa NCGM2.S1 (Prokaryotes > Bacteria > other Gammaproteobacteria > Pseudomonas)
Genes are placed on KEGG's reference pathway by orthology. The organism may not use every step.

Reactions
- 2-(1,2-Epoxy-1,2-dihydrophenyl)acetyl-CoA <=> 2-Oxepin-2(3H)-ylideneacetyl-CoA (R09837, EC 5.3.3.18). Catalysed by 2-(1,2-epoxy-1,2-dihydrophenyl)acetyl-CoA isomerase: NCGM2_0538.
- 3-Oxo-5,6-dehydrosuberyl-CoA => 5-Carboxy-2-pentenoyl-CoA. 3-Oxo-5,6-dehydrosuberyl-CoA + CoA <=> 5-Carboxy-2-pentenoyl-CoA + Acetyl-CoA (R09839, EC 2.3.1.223). Catalysed by 2-(1,2-epoxy-1,2-dihydrophenyl)acetyl-CoA isomerase: NCGM2_0538.
- 5-Carboxy-2-pentenoyl-CoA => (3S)-3-Hydroxyadipyl-CoA. 5-Carboxy-2-pentenoyl-CoA + H2O <=> (3S)-3-Hydroxyadipyl-CoA (R06942, EC 4.2.1.17). Catalysed by enoyl-CoA hydratase: NCGM2_2520, fadB (NCGM2_4721).
- (3S)-3-Hydroxyadipyl-CoA => 3-Oxoadipyl-CoA. (3S)-3-Hydroxyadipyl-CoA + NAD+ <=> 3-Oxoadipyl-CoA + NADH + H+ (R06941, EC 1.1.1.157). Catalysed by 3-hydroxybutyryl-CoA dehydrogenase: paaH (NCGM2_2519), paaH (NCGM2_4720).
- Phenylpyruvate <=> L-Phenylalanine. L-Phenylalanine + 2-Oxoglutarate <=> Phenylpyruvate + L-Glutamate (R00694, EC 2.6.1.1, 2.6.1.57, 2.6.1.9). Catalysed by aspartate aminotransferase: phhC (NCGM2_1646); histidinol-phosphate aminotransferase: hisC1 (NCGM2_1156), hisC (NCGM2_3539), hisC2 (NCGM2_4276); aromatic-amino-acid transaminase: tyrB (NCGM2_4266).
- D-Phenylalanine => Phenylpyruvate. D-Phenylalanine + H2O + Quinone <=> Phenylpyruvate + Ammonia + Hydroquinone (R01374, EC 1.4.5.1). Catalysed by D-amino-acid dehydrogenase: NCGM2_0426, dadA (NCGM2_6068).
- Phenylpyruvate => 2-Hydroxyphenylacetate. Phenylpyruvate + Oxygen <=> 2-Hydroxyphenylacetate + CO2 (R01372, EC 1.13.11.27). Catalysed by 4-hydroxyphenylpyruvate dioxygenase: hpd (NCGM2_1641).
- Phenylacetaldehyde <=> Phenylacetic acid. Phenylacetaldehyde + NAD+ + H2O <=> Phenylacetic acid + NADH + H+ (R02536, EC 1.2.1.39). Catalysed by phenylacetaldehyde dehydrogenase: styD (NCGM2_5274).
- 2-Phenylacetamide => Phenylacetic acid. 2-Phenylacetamide + H2O <=> Phenylacetic acid + Ammonia (R02540, EC 3.5.1.4). Catalysed by amidase: NCGM2_1262, NCGM2_1369, amiE (NCGM2_4497), NCGM2_5366.
- L-Phenylalanine => N-Acetyl-L-phenylalanine. Acetyl-CoA + L-Phenylalanine <=> CoA + N-Acetyl-L-phenylalanine (R00693, EC 2.3.1.53). Catalysed by L-phenylalanine/L-methionine N-acetyltransferase: NCGM2_2270.
- Phenethylamine <=> Phenylacetaldehyde. Phenethylamine + Oxygen + H2O <=> Phenylacetaldehyde + Ammonia + Hydrogen peroxide (R02613, EC 1.4.3.4). Catalysed by monoamine oxidase: NCGM2_5776.
- L-Phenylalanine => L-Tyrosine. Tetrahydrobiopterin + L-Phenylalanine + Oxygen <=> Dihydrobiopterin + L-Tyrosine + H2O (R01795, EC 1.14.16.1). Catalysed by phenylalanine-4-hydroxylase: phhA (NCGM2_1648).

This pathway is Phenylalanine metabolism - Pseudomonas aeruginosa NCGM2.S1.
KEGG pathway pnc00360
Class: Metabolism > Amino acid metabolism
